Folate biosynthesis in Latilactobacillus curvatus
Subsystem of Latilactobacillus_curvatus_ELA214388_testmultiplegenomes (TheMEMOLab/SalmonMicrobialGenomeAtlas_SMGA), a genome-scale metabolic model of Latilactobacillus curvatus. It holds 3 reactions and 3 genes.
The model file names no subsystems; reactions are grouped by the subsystem or pathway that their identifiers have in BiGG, VMH, KEGG or MetaCyc, so a group may be only a fragment of its pathway.

reaction | equation | compartment | EC | gene rule | PMID
7 8 dihydropteroate L glutamate ligase ADP forming | ATP + L-Glutamate + Dihydropteroate → ADP + Phosphate + H+ + 7,8-Dihydrofolate | cytosol | 6.3.2.12, 6.3.2.17 | Latilactobacillus_curvatus_ELA214388__testmultiplegenomes.RAST.CDS.579 and Latilactobacillus_curvatus_ELA214388__testmultiplegenomes.RAST.CDS.579 | -
2 5 Diaminopyrimidine nucleoside triphosphate mutase | 2,5-Diaminopyrimidine nucleoside triphosphate ⇌ 2,5-Diamino-6-(5-triphosphoryl-3,4-trihydroxy-2-oxopentyl)- amino-4-oxopyrimidine | cytosol | 3.5.4.16 | Latilactobacillus_curvatus_ELA214388__testmultiplegenomes.RAST.CDS.1979 | -
2 Amino 4 hydroxy 6 erythro 1 2 3 trihydroxypropyl dihydropteridine triphosphate hydrolase | 2,5-Diamino-6-(5-triphosphoryl-3,4-trihydroxy-2-oxopentyl)- amino-4-oxopyrimidine → H2O + 2-Amino-4-hydroxy-6-(erythro-1,2,3-trihydroxypropyl)dihydropteridine triphosphate | cytosol | 3.5.4.16 | Latilactobacillus_curvatus_ELA214388__testmultiplegenomes.RAST.CDS.619 | -